# Cardiolipin Biosynthesis CL(10:0/11:0/12:0/20:0) (SMP0597746)

Organism: Rattus norvegicus
Category: Metabolite Pathway / Metabolic
Propagated by homology from SMP0175912

## Summary
Cardiolipin (CL) is an important component of the inner mitochondrial membrane where it constitutes about 20% of the total lipid composition. It is essential for the optimal function of numerous enzymes that are involved in mitochondrial energy metabolism (Wikipedia). Cardiolipin biosynthesis occurs mainly in the mitochondria, but there also exists an alternative synthesis route for CDP-diacylglycerol that takes place in the endoplasmic reticulum. This second route may supplement this pathway. All membrane-localized enzymes are coloured dark green in the image. First, dihydroxyacetone phosphate (or glycerone phosphate) from glycolysis is used by the cytosolic enzyme glycerol-3-phosphate dehydrogenase [NAD(+)] to synthesize sn-glycerol 3-phosphate. Second, the mitochondrial outer membrane enzyme glycerol-3-phosphate acyltransferase esterifies an acyl-group to the sn-1 position of sn-glycerol 3-phosphate to form 1-acyl-sn-glycerol 3-phosphate (lysophosphatidic acid or LPA). Third, the enzyme 1-acyl-sn-glycerol-3-phosphate acyltransferase converts LPA into phosphatidic acid (PA or 1,2-diacyl-sn-glycerol 3-phosphate) by esterifying an acyl-group to the sn-2 position of the glycerol backbone. PA is then transferred to the inner mitochondrial membrane to continue cardiolipin synthesis. Fourth, magnesium-dependent phosphatidate cytidylyltransferase catalyzes the conversion of PA into CDP-diacylglycerol. Fifth, CDP-diacylglycerol--glycerol-3-phosphate 3-phosphatidyltransferase synthesizes phosphatidylglycerophosphate (PGP). Sixth, phosphatidylglycerophosphatase and protein-tyrosine phosphatase dephosphorylates PGP to form phosphatidylglycerol (PG). Last, cardiolipin synthase catalyzes the synthesis of cardiolipin by transferring a phosphatidyl group from a second CDP-diacylglycerol to PG. It requires a divalent metal cation cofactor.

## References
PMID 15057822, PMID 22673903, PMID 15489334, PMID 15632090